Nitrogen metabolism in an organism or community that the file does not name
Subsystem of model (lightning-sagar/NRNB_demo), a genome-scale metabolic model of an organism or community that the file does not name. It holds 18 reactions and 25 genes.
The model file names no subsystems; reactions are grouped by the subsystem or pathway that their identifiers have in BiGG, VMH, KEGG or MetaCyc, so a group may be only a fragment of its pathway.

reaction | equation | compartment | EC | gene rule | PMID
42A12BOOXpp: 4-(2-Aminoethyl)-1,2-benzenediol:oxygen oxidoreductase(deaminating)(flavin-containing) | Dopamine + H2O + O2 -> 3,4-Dihydroxyphenylacetaldehyde + Hydrogen peroxide + Ammonium | periplasm | 1.4.3.21, 1.4.3.4, 1.4.9.2, 1.4.99.4 | NC_000913_3_1362 | -
ALLTN: Allantoinase | Allantoin + H2O -> Allantoate + H+ | cytosol | 3.5.2.5 | NC_000913_3_501 | -
ALLTAMH2: Allantoate amidinohydrolase | Allantoate + H2O + 2 H+ -> CO2 + Ammonium + S-ureidoglycine | cytosol | - | NC_000913_3_505 | -
UGCIAMH: Ureidoglycine aminohydrolase | H2O + S-ureidoglycine -> Ammonium + (-)-Ureidoglycolate | cytosol | - | NC_000913_3_504 | -
UGLYCH: Ureidoglycolate hydrolase | H2O + 2 H+ + (-)-Ureidoglycolate -> CO2 + Glyoxylate + 2 Ammonium | cytosol | 3.5.1.116, 3.5.3.19 | NC_000913_3_495 | -
CBMKr: Carbamate kinase | ATP + CO2 + Ammonium <-> ADP + Carbamoyl phosphate + 2 H+ | cytosol | 2.7.2.2 | NC_000913_3_2823 or NC_000913_3_317 or NC_000913_3_510 | -
CYNTAH: Cyanate aminohydrolase | Cyanate + 3 H+ + Bicarbonate -> 2 CO2 + Ammonium | cytosol | 4.2.1.104 | NC_000913_3_333 | -
NHFRBO: NADH:flavorubredoxin oxidoreductase | H+ + NADH + 2 Nitric oxide -> H2O + Nitrous oxide + NAD+ | cytosol | 1.7.1.14 | NC_000913_3_2661 or (NC_000913_3_2661 and NC_000913_3_2662) | -
NO3R1bpp: Nitrate reductase (Ubiquinol-8) | Nitrate [periplasm] + Ubiquinol-8 [cytosol] -> H2O [periplasm] + Nitrite [periplasm] + Ubiquinone-8 [cytosol] | several | - | (NC_000913_3_2168 and NC_000913_3_2169 and NC_000913_3_2170 and NC_000913_3_2171 and NC_000913_3_2172) or (NC_000913_3_2168 and NC_000913_3_2169 and NC_000913_3_2171 and NC_000913_3_2172 and NC_000913_3_968) | -
NTRIR3pp: Nitrite Reductase (Ubiquinole-8, periplasm) | 2 H+ [periplasm] + Nitrite [periplasm] + 3 Ubiquinol-8 [cytosol] -> 2 H2O [periplasm] + Ammonium [periplasm] + 3 Ubiquinone-8 [cytosol] | several | - | (NC_000913_3_3986 and NC_000913_3_3988) or (NC_000913_3_3986 and NC_000913_3_3987 and NC_000913_3_3988 and NC_000913_3_3989) | -
NTRIR4pp: Nitrite Reductase (Menaquinole-8, periplasm) | 2 H+ [periplasm] + 3 Menaquinol 8 [cytosol] + Nitrite [periplasm] -> 2 H2O [periplasm] + 3 Menaquinone 8 [cytosol] + Ammonium [periplasm] | several | - | (NC_000913_3_3986 and NC_000913_3_3988) or (NC_000913_3_3986 and NC_000913_3_3987 and NC_000913_3_3988 and NC_000913_3_3989) | -
NO3R2bpp: Nitrate reductase (Menaquinol-8) (periplasm) | Menaquinol 8 [cytosol] + Nitrate [periplasm] -> H2O [periplasm] + Menaquinone 8 [cytosol] + Nitrite [periplasm] | several | 1.7.99.4 | (NC_000913_3_2168 and NC_000913_3_2169 and NC_000913_3_2172) or (NC_000913_3_2168 and NC_000913_3_2169 and NC_000913_3_2172 and NC_000913_3_2173) | -
NODOx: Nitric oxide dioxygenase | NADH + 2 Nitric oxide + 2 O2 -> H+ + NAD+ + 2 Nitrate | cytosol | 1.14.12.17 | NC_000913_3_2519 | -
NODOy: Nitric oxide dioxygenase | NADPH + 2 Nitric oxide + 2 O2 -> H+ + NADP+ + 2 Nitrate | cytosol | 1.14.12.17 | NC_000913_3_2519 | -
PEAMNOpp: Phenethylamine oxidase | H2O + O2 + Phenethylamine -> Hydrogen peroxide + Ammonium + Phenylacetaldehyde | periplasm | 1.4.3.21, 1.4.3.22, 1.4.3.4, 1.4.3.6 | NC_000913_3_1362 | -
TYROXDApp: Tyramine:oxygen oxidoreductase(deaminating)(flavin-containing) (periplasm) | H2O + O2 + Tyramine -> 4-Hydroxyphenylacetaldehyde + Hydrogen peroxide + Ammonium | periplasm | 1.4.3.21, 1.4.3.22, 1.4.3.4, 1.4.9.2, 1.4.99.4 | NC_000913_3_1362 | -
UREASE: Urea carboxylase | ATP + Bicarbonate + Urea <-> ADP + Allophanate + H+ + Phosphate | cytosol | 6.3.4.6 | NC_000913_3_695 | -
ALPHNH: Allophanate hydrolase | Allophanate + H2O + 3 H+ -> 2 CO2 + 2 Ammonium | cytosol | 3.5.1.54 | NC_000913_3_694 or NC_000913_3_695 or (NC_000913_3_694 and NC_000913_3_695) | -

Genes: NC_000913_3_1362, NC_000913_3_505, NC_000913_3_501, NC_000913_3_694, NC_000913_3_695, NC_000913_3_2823, NC_000913_3_317, NC_000913_3_510, NC_000913_3_333, NC_000913_3_2661, NC_000913_3_2662, NC_000913_3_2168, NC_000913_3_2169, NC_000913_3_2170, NC_000913_3_2171, NC_000913_3_2172, NC_000913_3_968, NC_000913_3_2173, NC_000913_3_2519, NC_000913_3_3986, NC_000913_3_3988, NC_000913_3_3987, NC_000913_3_3989, NC_000913_3_504, NC_000913_3_495